Psychrobacter_sp_S40_bc35_testmultiplegenomes (TheMEMOLab/SalmonMicrobialGenomeAtlas_SMGA): Pentose phosphate pathway
Organism: an organism or community that the file does not name
10 reactions and 9 genes.

1. Deoxyribokinase (DRBK), EC 2.7.1.15
   ATP + 2-deoxy-D-ribose -> 2-deoxy-D-ribose 5-phosphate(2-) + ADP + proton  (cytosol)
   Genes: Psychrobacter_sp._S40_bc35__testmultiplegenomes.RAST.CDS.589

2. Sedoheptulose 1,7-bisphosphate D-glyceraldehyde-3-phosphate-lyase (FBA3), EC 4.1.2, 4.1.2.13
   Sedoheptulose 1,7-bisphosphate <-> Dihydroxyacetone phosphate + D-Erythrose 4-phosphate  (cytosol)
   Genes: Psychrobacter_sp._S40_bc35__testmultiplegenomes.RAST.CDS.2011 or Psychrobacter_sp._S40_bc35__testmultiplegenomes.RAST.CDS.1115

3. Transaldolase (TALA), EC 2.2.1.2
   Glyceraldehyde 3-phosphate + Sedoheptulose 7-phosphate <-> D-Erythrose 4-phosphate + D-Fructose 6-phosphate  (cytosol)
   Genes: Psychrobacter_sp._S40_bc35__testmultiplegenomes.RAST.CDS.2675

4. Transketolase (TKT2), EC 2.2.1.1
   D-Erythrose 4-phosphate + D-xylulose 5-phosphate(2-) <-> D-Fructose 6-phosphate + Glyceraldehyde 3-phosphate  (cytosol)
   Genes: Psychrobacter_sp._S40_bc35__testmultiplegenomes.RAST.CDS.153

5. Transketolase (TKT1), EC 2.2.1.1
   alpha-D-Ribose 5-phosphate + D-xylulose 5-phosphate(2-) <-> Glyceraldehyde 3-phosphate + Sedoheptulose 7-phosphate  (cytosol)
   Genes: Psychrobacter_sp._S40_bc35__testmultiplegenomes.RAST.CDS.153

6. Glucose dehydrogenase (ubiquinone-8 as acceptor) (GLCDe)
   D-glucose [extracellular space] + Water [extracellular space] + Ubiquinone-8 [cytosol] -> D-gluconate [extracellular space] + proton [extracellular space] + Ubiquinol-8 [cytosol]
   Genes: Psychrobacter_sp._S40_bc35__testmultiplegenomes.RAST.CDS.2742

7. Ribokinase (RBK), EC 2.7.1.15
   ATP + D-ribose -> ADP + proton + alpha-D-Ribose 5-phosphate  (cytosol)
   Genes: Psychrobacter_sp._S40_bc35__testmultiplegenomes.RAST.CDS.589

8. Phosphoribosylpyrophosphate Synthetase (PRPPS), EC 2.7.6.1
   ATP + alpha-D-Ribose 5-phosphate <-> AMP + proton + 5-Phospho-alpha-D-ribose 1-diphosphate  (cytosol)
   Genes: Psychrobacter_sp._S40_bc35__testmultiplegenomes.RAST.CDS.1258

9. Ribose-5-Phosphate Isomerase (RPI), EC 5.3.1.6
   alpha-D-Ribose 5-phosphate <-> D-ribulose 5-phosphate(2-)  (cytosol)
   Genes: Psychrobacter_sp._S40_bc35__testmultiplegenomes.RAST.CDS.2420

10. Ribulose 5-Phosphate 3-Epimerase (RPE), EC 5.1.3.1
   D-ribulose 5-phosphate(2-) <-> D-xylulose 5-phosphate(2-)  (cytosol)
   Genes: Psychrobacter_sp._S40_bc35__testmultiplegenomes.RAST.CDS.339